Cardiolipin Biosynthesis CL(10:0/10:0/19:0/a-25:0) (SMP0175538, PW177230)

Organism: Homo sapiens
Category: Metabolic

Summary
Cardiolipin (CL) is an important component of the inner mitochondrial membrane where it constitutes about 20% of the total lipid composition. It is essential for the optimal function of numerous enzymes that are involved in mitochondrial energy metabolism (Wikipedia). Cardiolipin biosynthesis occurs mainly in the mitochondria, but there also exists an alternative synthesis route for CDP-diacylglycerol that takes place in the endoplasmic reticulum. This second route may supplement this pathway. All membrane-localized enzymes are coloured dark green in the image. First, dihydroxyacetone phosphate (or glycerone phosphate) from glycolysis is used by the cytosolic enzyme glycerol-3-phosphate dehydrogenase [NAD(+)] to synthesize sn-glycerol 3-phosphate. Second, the mitochondrial outer membrane enzyme glycerol-3-phosphate acyltransferase esterifies an acyl-group to the sn-1 position of sn-glycerol 3-phosphate to form 1-acyl-sn-glycerol 3-phosphate (lysophosphatidic acid or LPA). Third, the enzyme 1-acyl-sn-glycerol-3-phosphate acyltransferase converts LPA into phosphatidic acid (PA or 1,2-diacyl-sn-glycerol 3-phosphate) by esterifying an acyl-group to the sn-2 position of the glycerol backbone. PA is then transferred to the inner mitochondrial membrane to continue cardiolipin synthesis. Fourth, magnesium-dependent phosphatidate cytidylyltransferase catalyzes the conversion of PA into CDP-diacylglycerol. Fifth, CDP-diacylglycerol--glycerol-3-phosphate 3-phosphatidyltransferase synthesizes phosphatidylglycerophosphate (PGP). Sixth, phosphatidylglycerophosphatase and protein-tyrosine phosphatase dephosphorylates PGP to form phosphatidylglycerol (PG). Last, cardiolipin synthase catalyzes the synthesis of cardiolipin by transferring a phosphatidyl group from a second CDP-diacylglycerol to PG. It requires a divalent metal cation cofactor.

References
PMID 16678169, PMID 21173190, PMID 22409430, PMID 18238778, PMID 16460752, PMID 24549054, PMID 7772607, PMID 14702039, PMID 17974005